One subsystem of Path2Models BMID000000142489, a genome-scale metabolic model of Eubacterium siraeum V10Sc8a: 13 reactions and 11 genes.
The model assigns no subsystems; reactions are grouped by the KEGG pathway of their KEGG reaction, so a group may be only a fragment of its pathway. Arrows are two-way because the pipeline did not curate directions.

1. D-fructose-1,6-bisphosphate D-glyceraldehyde-3-phosphate-lyase (glycerone-phosphate-forming), EC 4.1.2.13
   D-fructofuranose 1,6-bisphosphate(4-) <=> D-glyceraldehyde 3-phosphate + glycerone phosphate  (intracellular)
   Genes: ES1_19480

2. D-glyceraldehyde-3-phosphate aldose-ketose-isomerase, EC 5.3.1.1
   glycerone phosphate <=> D-glyceraldehyde 3-phosphate  (intracellular)
   Genes: ES1_08440

3. D-Fructose 1-phosphate D-glyceraldehyde-3-phosphate-lyase, EC 4.1.2.13
   D-glyceraldehyde + glycerone phosphate <=> D-fructofuranose 1-phosphate(2-)  (intracellular)
   Genes: ES1_19480

4. Protein-N(pai)-phosphohistidine:sugar N(pai)-phosphotransferase, EC 2.7.1.69
   2 H(+) + Protein histidine + D-fructofuranose 1-phosphate(2-) <=> beta-D-fructofuranose + Protein N(pi)-phospho-L-histidine  (intracellular)
   Genes: ES1_05260

5. ATP:D-fructose 1-phosphotransferase, EC 2.7.1.3
   H(+) + ADP + D-fructofuranose 1-phosphate(2-) <=> beta-D-fructofuranose + ATP  (intracellular)
   Genes: ES1_05260

6. ATP:D-fructose-1-phosphate 6-phosphotransferase, EC 2.7.1.56
   H(+) + D-fructofuranose 1,6-bisphosphate(4-) + ADP <=> ATP + D-fructofuranose 1-phosphate(2-)  (intracellular)
   Genes: ES1_05250

7. L-Fuculose-1-phosphate lactaldehyde-lyase, EC 4.1.2.17
   (S)-lactaldehyde + glycerone phosphate <=> L-fuculose 1-phosphate(2-)  (intracellular)
   Genes: ES1_21700

8. ATP:D-fructose-6-phosphate 1-phosphotransferase, EC 2.7.1.11
   H(+) + D-fructofuranose 1,6-bisphosphate(4-) + ADP <=> ATP + beta-D-fructofuranose 6-phosphate(2-)  (intracellular)
   Genes: ES1_01030 or ES1_17320 or ES1_26030

9. D-mannose-6-phosphate aldose-ketose-isomerase, EC 5.3.1.8
   beta-D-fructofuranose 6-phosphate(2-) <=> D-mannopyranose 6-phosphate(2-)  (intracellular)
   Genes: ES1_17460

10. D-Fructose-1,6-bisphosphate 1-phosphohydrolase, EC 3.1.3.11
   H2O + D-fructofuranose 1,6-bisphosphate(4-) <=> beta-D-fructofuranose 6-phosphate(2-) + phosphate  (intracellular)
   Genes: ES1_01030 or ES1_17320 or ES1_26030

11. diphosphate:D-fructose-6-phosphate 1-phosphotransferase, EC 2.7.1.90
   H(+) + D-fructofuranose 1,6-bisphosphate(4-) + phosphate <=> diphosphate(3-) + beta-D-fructofuranose 6-phosphate(2-)  (intracellular)
   Genes: ES1_01030 or ES1_17320 or ES1_26030

12. ATP:L-rhamnulose 1-phosphotransferase, EC 2.7.1.5
   H(+) + L-rhamnulose 1-phosphate(2-) + ADP <=> L-rhamnulose + ATP  (intracellular)
   Genes: ES1_21680

13. L-fucose aldose-ketose-isomerase, EC 5.3.1.25, 5.3.1.3
   L-fuculose <=> L-fucose  (intracellular)
   Genes: ES1_21670

Subsystem: Fructose and mannose metabolism